Fructose and mannose metabolism - Vibrio parahaemolyticus BB22OP
KEGG pathway vpb00051
Organism: Vibrio parahaemolyticus BB22OP (Prokaryotes > Bacteria > other Gammaproteobacteria > Vibrio)
Projected from a reference pathway through KEGG orthologs, so not all of it need apply to this organism.
Class: Metabolism > Carbohydrate metabolism

[GDP-Man biosynthesis, Fru-6P => GDP-Man (module M01000, complete in this genome)]
Step 1: D-Fructose 6-phosphate <=> D-Mannose 6-phosphate. D-Mannose 6-phosphate <=> D-Fructose 6-phosphate (R00772, EC 5.3.1.8). Catalysed by mannose-6-phosphate isomerase: VPBB_A1297, VPBB_0243, VPBB_A0879.
Step 2: D-Mannose 6-phosphate <=> D-Mannose 1-phosphate (R01818, EC 5.4.2.8). Catalysed by phosphomannomutase: VPBB_0242, VPBB_A0484.
Step 3: D-Mannose 1-phosphate => GDP-mannose. GTP + D-Mannose 1-phosphate <=> Diphosphate + GDP-mannose (R00885, EC 2.7.7.13). Catalysed by mannose-1-phosphate guanylyltransferase: VPBB_0241.

[GDP-L-Fuc biosynthesis, GDP-Man => GDP-L-Fuc (module M01016, complete in this genome)]
Step 1: GDP-mannose => GDP-4-dehydro-6-deoxy-D-mannose. GDP-mannose <=> GDP-4-dehydro-6-deoxy-D-mannose + H2O (R00888, EC 4.2.1.47). Catalysed by GDPmannose 4,6-dehydratase: VPBB_0238.
Step 2: GDP-4-dehydro-6-deoxy-D-mannose => GDP-L-fucose. GDP-L-fucose + NADP+ <=> GDP-4-dehydro-6-deoxy-D-mannose + NADPH + H+ (R05692, EC 1.1.1.271). Catalysed by GDP-L-fucose synthase: VPBB_0239.

[Further reactions]
  D-Fructose 6-phosphate => D-Fructose 1,6-bisphosphate. ATP + D-Fructose 6-phosphate <=> ADP + D-Fructose 1,6-bisphosphate (R00756, EC 2.7.1.11). Catalysed by 6-phosphofructokinase 1: VPBB_2705.
  D-Fructose 1,6-bisphosphate => D-Fructose 6-phosphate. D-Fructose 1,6-bisphosphate + H2O <=> D-Fructose 6-phosphate + Orthophosphate (R00762, EC 3.1.3.11). Catalysed by fructose-1,6-bisphosphatase II: VPBB_0257; fructose-1,6-bisphosphatase I: VPBB_0323.
  D-Fructose 1,6-bisphosphate <=> D-Glyceraldehyde 3-phosphate. D-Fructose 1,6-bisphosphate <=> Glycerone phosphate + D-Glyceraldehyde 3-phosphate (R01068, EC 4.1.2.13). Catalysed by fructose-bisphosphate aldolase, class II: VPBB_2419.
  D-Glyceraldehyde 3-phosphate <=> Glycerone phosphate (R01015, EC 5.3.1.1). Catalysed by triosephosphate isomerase (TIM): VPBB_0251.
  D-Fructose 1-phosphate <=> Glycerone phosphate + D-Glyceraldehyde (R02568, EC 4.1.2.13). Catalysed by fructose-bisphosphate aldolase, class II: VPBB_2419.
  D-Fructose 1-phosphate => D-Fructose 1,6-bisphosphate. ATP + D-Fructose 1-phosphate <=> ADP + D-Fructose 1,6-bisphosphate (R13203, EC 2.7.1.56). Catalysed by 1-phosphofructokinase: VPBB_A0759.
  D-Fructose => D-Fructose 1-phosphate. Protein N(pi)-phospho-L-histidine + D-Fructose <=> Protein histidine + D-Fructose 1-phosphate (R03232, EC 2.7.1.202). Catalysed by fructose PTS system EIIA component: VPBB_A0278; fructose PTS system EIIBC or EIIC component: VPBB_A0758.
  Sorbitol 6-phosphate <=> Sorbose 1-phosphate. Sorbitol 6-phosphate + NADP+ <=> Sorbose 1-phosphate + NADPH + H+ (R03234, EC 1.1.1.-). Catalysed by L-sorbose 1-phosphate reductase: VPBB_A0456.
  D-Mannitol 1-phosphate <=> D-Fructose 6-phosphate. D-Mannitol 1-phosphate + NAD+ <=> D-Fructose 6-phosphate + NADH + H+ (R00758, EC 1.1.1.17). Catalysed by mannitol-1-phosphate 5-dehydrogenase: VPBB_0376.
  Mannitol => D-Mannitol 1-phosphate. Protein N(pi)-phospho-L-histidine + Mannitol <=> Protein histidine + D-Mannitol 1-phosphate (R02704, EC 2.7.1.197). Catalysed by mannitol PTS system EIIA component: VPBB_A0454; mannitol PTS system EIICBA or EIICB component: VPBB_A0455, VPBB_0377.

[Modules complete in this genome]
  GDP-L-Fuc biosynthesis, GDP-Man => GDP-L-Fuc (M01016)
  GDP-Man biosynthesis, Fru-6P => GDP-Man (M01000)
